bin1.mdl (vicru93/Community-scale-metabolic-modelling-in-AD): Pyrimidine metabolism
Organism: an organism or community that the file does not name
61 reactions and 55 genes.
The model file names no subsystems; reactions are grouped by the subsystem or pathway that their identifiers have in BiGG, VMH, KEGG or MetaCyc, so a group may be only a fragment of its pathway.

1. ATP:CMP phosphotransferase, EC 2.7.4.25, 2.7.4.14
   ATP + CMP + H+ ⇌ ADP + CDP  (cytosol)
   Genes: Desemzia_incerta.CDS.309 and Desemzia_incerta.CDS.309_mRNA

2. 2'-Deoxycytidine diphosphate:oxidized-thioredoxin 2'-oxidoreductase, EC 1.17.4.1
   CDP + trdrd → H2O + dCDP + trdox  (cytosol)
   Genes: (Desemzia_incerta.CDS.2020 and Desemzia_incerta.CDS.2020_mRNA and Desemzia_incerta.CDS.2238 and Desemzia_incerta.CDS.2238_mRNA) or (Desemzia_incerta.CDS.2021_mRNA and Desemzia_incerta.CDS.2021)

3. ATP:dCDP phosphotransferase, EC 2.7.4.6
   ATP + dCDP ⇌ ADP + dCTP  (cytosol)
   Genes: Desemzia_incerta.CDS.2090 and Desemzia_incerta.CDS.2090_mRNA

4. dCTP:cytidine 5'-phosphotransferase, EC 2.7.1.48
   dCTP + Cytidine ⇌ CMP + H+ + dCDP  (cytosol)
   Genes: Desemzia_incerta.CDS.1587 and Desemzia_incerta.CDS.1587_mRNA

5. ATP:dCMP phosphotransferase, EC 2.7.4.25, 2.7.4.14
   ATP + H+ + dCMP ⇌ ADP + dCDP  (cytosol)
   Genes: Desemzia_incerta.CDS.309 and Desemzia_incerta.CDS.309_mRNA

6. dCTP:uridine 5'-phosphotransferase, EC 2.7.1.48
   Uridine + dCTP ⇌ H+ + UMP + dCDP  (cytosol)
   Genes: Desemzia_incerta.CDS.1587 and Desemzia_incerta.CDS.1587_mRNA

7. dATP:uridine 5'-phosphotransferase, EC 2.7.1.48
   dATP + Uridine ⇌ H+ + UMP + dADP  (cytosol)
   Genes: Desemzia_incerta.CDS.1587 and Desemzia_incerta.CDS.1587_mRNA

8. Uridine 5'-monophosphate phosphohydrolase, EC 3.1.3.5
   H2O + UMP → Phosphate + Uridine  (cytosol)
   Genes: Desemzia_incerta.CDS.1432 and Desemzia_incerta.CDS.1432_mRNA

9. dTTP:uridine 5'-phosphotransferase, EC 2.7.1.48
   Uridine + TTP → H+ + UMP + dTDP  (cytosol)
   Genes: Desemzia_incerta.CDS.1587 and Desemzia_incerta.CDS.1587_mRNA

10. dGTP:uridine 5'-phosphotransferase, EC 2.7.1.48
   dGTP + Uridine ⇌ H+ + UMP + dGDP  (cytosol)
   Genes: Desemzia_incerta.CDS.1587 and Desemzia_incerta.CDS.1587_mRNA

11. ATP:UMP phosphotransferase, EC 2.7.4.4, 2.7.4.22, 2.7.4.14
   ATP + H+ + UMP ⇌ ADP + UDP  (cytosol)
   Genes: Desemzia_incerta.CDS.1311

12. dUTP:uridine 5'-phosphotransferase, EC 2.7.1.48
   Uridine + dUTP ⇌ H+ + UMP + dUDP  (cytosol)
   Genes: Desemzia_incerta.CDS.1587 and Desemzia_incerta.CDS.1587_mRNA

13. ITP:uridine 5'-phosphotransferase, EC 2.7.1.48
   ITP + Uridine ⇌ H+ + IDP + UMP  (cytosol)
   Genes: Desemzia_incerta.CDS.1587 and Desemzia_incerta.CDS.1587_mRNA

14. ITP:cytidine 5'-phosphotransferase, EC 2.7.1.48
   ITP + Cytidine ⇌ CMP + H+ + IDP  (cytosol)
   Genes: Desemzia_incerta.CDS.1587 and Desemzia_incerta.CDS.1587_mRNA

15. dUTP:cytidine 5'-phosphotransferase, EC 2.7.1.48
   dUTP + Cytidine ⇌ CMP + H+ + dUDP  (cytosol)
   Genes: Desemzia_incerta.CDS.1587 and Desemzia_incerta.CDS.1587_mRNA

16. ATP:dUDP phosphotransferase, EC 2.7.4.6
   ATP + dUDP ⇌ ADP + dUTP  (cytosol)
   Genes: Desemzia_incerta.CDS.2090 and Desemzia_incerta.CDS.2090_mRNA

17. dUTP nucleotidohydrolase, EC 3.6.1.19, 3.6.1.23
   H2O + dUTP → PPi + 2 H+ + dUMP  (cytosol)
   Genes: Desemzia_incerta.CDS.1255 and Desemzia_incerta.CDS.1255_mRNA

18. ATP:dUMP phosphotransferase, EC 2.7.4.4, 2.7.4.9
   ATP + H+ + dUMP ⇌ ADP + dUDP  (cytosol)
   Genes: Desemzia_incerta.CDS.1896_mRNA and Desemzia_incerta.CDS.1896

19. 2'-Deoxyuridine 5'-monophosphate phosphohydrolase, EC 3.1.3.5
   H2O + dUMP → Phosphate + Deoxyuridine  (cytosol)
   Genes: Desemzia_incerta.CDS.1432 and Desemzia_incerta.CDS.1432_mRNA

20. ATP:deoxyuridine 5'-phosphotransferase, EC 2.7.1.21
   ATP + Deoxyuridine → ADP + H+ + dUMP  (cytosol)
   Genes: Desemzia_incerta.CDS.435_mRNA and Desemzia_incerta.CDS.435

21. 5,10-Methylenetetrahydrofolate:dUMP C-methyltransferase, EC 2.1.1.45
   5-10-Methylenetetrahydrofolate + dUMP → dTMP + Dihydrofolate  (cytosol)
   Genes: Desemzia_incerta.CDS.629_mRNA and Desemzia_incerta.CDS.629

22. Thymidylate 5'-phosphohydrolase, EC 3.1.3.5, 3.1.3.35
   H2O + dTMP → Phosphate + Thymidine  (cytosol)
   Genes: Desemzia_incerta.CDS.1432 and Desemzia_incerta.CDS.1432_mRNA

23. thymidine:phosphate deoxy-alpha-D-ribosyltransferase, EC 2.4.2.4, 2.4.2.2
   Phosphate + Thymidine ⇌ Thymine + deoxyribose-1-phosphate  (cytosol)
   Genes: Desemzia_incerta.CDS.1887_mRNA and Desemzia_incerta.CDS.1887

24. deoxyuridine:orthophosphate 2-deoxy-D-ribosyltransferase, EC 2.4.2.4, 2.4.2.1, 2.4.2.23, 2.4.2.3
   Phosphate + Deoxyuridine ⇌ Uracil + deoxyribose-1-phosphate  (cytosol)
   Genes: (Desemzia_incerta.CDS.623 and Desemzia_incerta.CDS.1268 and Desemzia_incerta.CDS.1268_mRNA and Desemzia_incerta.CDS.321 and Desemzia_incerta.CDS.623_mRNA) or (Desemzia_incerta.CDS.1887_mRNA and Desemzia_incerta.CDS.1887)

25. UMP:diphosphate phospho-alpha-D-ribosyltransferase, EC 2.4.2.9
   Uracil + PRPP → PPi + H+ + UMP  (cytosol)
   Genes: Desemzia_incerta.CDS.440 and Desemzia_incerta.CDS.1316 and Desemzia_incerta.CDS.1316_mRNA and Desemzia_incerta.CDS.440_mRNA

26. Uridine:phosphate alpha-D-ribosyltransferase, EC 2.4.2.2, 2.4.2.3
   Phosphate + Uridine ⇌ Uracil + Ribose 1-phosphate  (cytosol)
   Genes: Desemzia_incerta.CDS.1887_mRNA and Desemzia_incerta.CDS.1887

27. Cytidine:orthophosphate alpha-D-ribosyltransferase, EC 2.4.2.2
   Phosphate + Cytidine ⇌ Cytosine + Ribose 1-phosphate  (cytosol)
   Genes: Desemzia_incerta.CDS.1887_mRNA and Desemzia_incerta.CDS.1887

28. ATP:thymidine 5'-phosphotransferase, EC 2.7.1.21
   ATP + Thymidine → ADP + H+ + dTMP  (cytosol)
   Genes: Desemzia_incerta.CDS.435_mRNA and Desemzia_incerta.CDS.435

29. ATP:dTMP phosphotransferase, EC 2.7.4.13, 2.7.4.12, 2.7.4.9
   ATP + H+ + dTMP ⇌ ADP + dTDP  (cytosol)
   Genes: Desemzia_incerta.CDS.1896_mRNA and Desemzia_incerta.CDS.1896

30. ATP:dTDP phosphotransferase, EC 2.7.4.6
   ATP + dTDP ⇌ ADP + TTP  (cytosol)
   Genes: Desemzia_incerta.CDS.2090 and Desemzia_incerta.CDS.2090_mRNA

31. dTTP:cytidine 5'-phosphotransferase, EC 2.7.1.48
   TTP + Cytidine → CMP + H+ + dTDP  (cytosol)
   Genes: Desemzia_incerta.CDS.1587 and Desemzia_incerta.CDS.1587_mRNA

32. dGTP:cytidine 5'-phosphotransferase, EC 2.7.1.48
   dGTP + Cytidine ⇌ CMP + H+ + dGDP  (cytosol)
   Genes: Desemzia_incerta.CDS.1587 and Desemzia_incerta.CDS.1587_mRNA

33. UTP:uridine 5'-phosphotransferase, EC 2.7.1.48
   UTP + Uridine → UDP + H+ + UMP  (cytosol)
   Genes: Desemzia_incerta.CDS.1587 and Desemzia_incerta.CDS.1587_mRNA

34. GTP:uridine 5'-phosphotransferase, EC 2.7.1.48
   GTP + Uridine → GDP + H+ + UMP  (cytosol)
   Genes: Desemzia_incerta.CDS.1587 and Desemzia_incerta.CDS.1587_mRNA

35. ATP:uridine 5'-phosphotransferase, EC 2.7.1.48
   ATP + Uridine → ADP + H+ + UMP  (cytosol)
   Genes: Desemzia_incerta.CDS.1587 and Desemzia_incerta.CDS.1587_mRNA

36. dATP:cytidine 5'-phosphotransferase, EC 2.7.1.48
   dATP + Cytidine ⇌ CMP + H+ + dADP  (cytosol)
   Genes: Desemzia_incerta.CDS.1587 and Desemzia_incerta.CDS.1587_mRNA

37. NADPH:oxidized-thioredoxin oxidoreductase, EC 1.8.1.9, 1.6.4.5
   NADPH + H+ + trdox ⇌ NADP + trdrd  (cytosol)
   Genes: Desemzia_incerta.CDS.834 and Desemzia_incerta.CDS.1217_mRNA and Desemzia_incerta.CDS.1217 and Desemzia_incerta.CDS.834_mRNA

38. 2'-Deoxyuridine 5'-triphosphate:oxydized-thioredoxin 2'-oxidoreductase, EC 1.17.4.2
   CTP + trdrd → H2O + dCTP + trdox  (cytosol)
   Genes: Desemzia_incerta.CDS.1826 and Desemzia_incerta.CDS.1826_mRNA

39. 2'-Deoxyuridine 5'-triphosphate:oxydized-thioredoxin 2'-oxidoreductase, EC 1.17.4.2
   UTP + trdrd → H2O + dUTP + trdox  (cytosol)
   Genes: Desemzia_incerta.CDS.1826 and Desemzia_incerta.CDS.1826_mRNA

40. 2'-Deoxyuridine 5'-diphosphate:oxidized-thioredoxin 2'-oxidoreductase, EC 1.17.4.1
   UDP + trdrd → H2O + dUDP + trdox  (cytosol)
   Genes: (Desemzia_incerta.CDS.2020 and Desemzia_incerta.CDS.2020_mRNA and Desemzia_incerta.CDS.2238 and Desemzia_incerta.CDS.2238_mRNA) or (Desemzia_incerta.CDS.2021_mRNA and Desemzia_incerta.CDS.2021)

41. ATP:CDP phosphotransferase, EC 2.7.4.6
   ATP + CDP ⇌ ADP + CTP  (cytosol)
   Genes: Desemzia_incerta.CDS.2090 and Desemzia_incerta.CDS.2090_mRNA

42. CTP diphosphohydrolase (diphosphate-forming), EC 3.6.1.65, 3.6.1.-, 3.6.1.8
   H2O + CTP → PPi + CMP + 2 H+  (cytosol)
   Genes: Desemzia_incerta.CDS.1511 and Desemzia_incerta.CDS.1511_mRNA

43. ATP:2'-deoxy-5-hydroxymethylcytidine-5'-diphosphate phosphotransferase, EC 2.7.4.6
   ATP + 2'-Deoxy-5-hydroxymethylcytidine-5'-diphosphate → ADP + 2'-Deoxy-5-hydroxymethylcytidine-5'-triphosphate  (cytosol)
   Genes: Desemzia_incerta.CDS.2090 and Desemzia_incerta.CDS.2090_mRNA

44. 2'-Deoxycytidine 5'-monophosphate phosphohydrolase, EC 3.1.3.5, 3.1.3.-
   H2O + dCMP → Phosphate + Deoxycytidine  (cytosol)
   Genes: (Desemzia_incerta.CDS.1651_mRNA and Desemzia_incerta.CDS.1651) or (Desemzia_incerta.CDS.1432 and Desemzia_incerta.CDS.1432_mRNA)

45. Deoxycytidine aminohydrolase, EC 3.5.4.14, 3.5.4.5
   H2O + H+ + Deoxycytidine → NH3 + Deoxyuridine  (cytosol)
   Genes: Desemzia_incerta.CDS.1146_mRNA and Desemzia_incerta.CDS.1146

46. dCMP aminohydrolase, EC 3.5.4.12
   H2O + H+ + dCMP → NH3 + dUMP  (cytosol)
   Genes: Desemzia_incerta.CDS.668

47. Orotidine-5'-phosphate:diphosphate phospho-alpha-D-ribosyl-transferase, EC 2.4.2.10
   PRPP + Orotate → PPi + H+ + Orotidylic acid  (cytosol)
   Genes: Desemzia_incerta.CDS.529 and Desemzia_incerta.CDS.529_mRNA

48. orotidine-5'-phosphate carboxy-lyase (UMP-forming), EC 4.1.1.23
   H+ + Orotidylic acid → CO2 + UMP  (cytosol)
   Genes: Desemzia_incerta.CDS.528_mRNA and Desemzia_incerta.CDS.528

49. 2',3'-Cyclic CMP 3'-nucleotidohydrolase, EC 3.1.4.16
   H2O + 2',3'-Cyclic CMP → H+ + 3'-CMP  (cytosol)
   Genes: Desemzia_incerta.CDS.1165 and Desemzia_incerta.CDS.1165_mRNA

50. Cytidine-5'-monophosphate phosphohydrolase, EC 3.1.3.5, 3.1.3.91
   H2O + CMP → Phosphate + Cytidine  (cytosol)
   Genes: Desemzia_incerta.CDS.1432 and Desemzia_incerta.CDS.1432_mRNA

51. GTP:cytidine 5'-phosphotransferase, EC 2.7.1.-, 2.7.1.48
   GTP + Cytidine → GDP + CMP + H+  (cytosol)
   Genes: Desemzia_incerta.CDS.1587 and Desemzia_incerta.CDS.1587_mRNA

52. ATP:cytidine 5'-phosphotransferase, EC 2.7.1.-, 2.7.1.213, 2.7.1.48
   ATP + Cytidine → ADP + CMP + H+  (cytosol)
   Genes: Desemzia_incerta.CDS.1587 and Desemzia_incerta.CDS.1587_mRNA

53. UTP:cytidine 5'-phosphotransferase, EC 2.7.1.48
   UTP + Cytidine → UDP + CMP + H+  (cytosol)
   Genes: Desemzia_incerta.CDS.1587 and Desemzia_incerta.CDS.1587_mRNA

54. Cytidine aminohydrolase, EC 3.5.4.5
   H2O + H+ + Cytidine → NH3 + Uridine  (cytosol)
   Genes: Desemzia_incerta.CDS.1146_mRNA and Desemzia_incerta.CDS.1146

55. 2',3'-Cyclic UMP 3'-nucleotidohydrolase, EC 3.1.4.16
   H2O + 2',3'-Cyclic UMP → H+ + 3'-UMP  (cytosol)
   Genes: Desemzia_incerta.CDS.1165 and Desemzia_incerta.CDS.1165_mRNA

56. ATP:UDP phosphotransferase, EC 2.7.4.6
   ATP + UDP ⇌ ADP + UTP  (cytosol)
   Genes: Desemzia_incerta.CDS.2090 and Desemzia_incerta.CDS.2090_mRNA

57. Uridine triphosphate pyrophosphohydrolase, EC 3.6.1.19, 3.6.1.8
   H2O + UTP → PPi + 2 H+ + UMP  (cytosol)
   Genes: Desemzia_incerta.CDS.1511 and Desemzia_incerta.CDS.1511_mRNA

58. UTP:L-glutamine amido-ligase (ADP-forming), EC 6.3.4.2
   H2O + ATP + L-Glutamine + UTP → ADP + Phosphate + L-Glutamate + CTP + 2 H+  (cytosol)
   Genes: Desemzia_incerta.CDS.2277_mRNA and Desemzia_incerta.CDS.2277

59. UTP:ammonia ligase(ADP-forming), EC 6.3.4.2
   ATP + NH3 + UTP → ADP + Phosphate + CTP + 2 H+  (cytosol)
   Genes: Desemzia_incerta.CDS.2277_mRNA and Desemzia_incerta.CDS.2277

60. Carbamoyl-phosphate:L-aspartate carbamoyltransferase, EC 2.1.3.2
   L-Aspartate + Carbamoylphosphate → Phosphate + H+ + N-Carbamoyl-L-aspartate  (cytosol)

61. (S)-Dihydroorotate amidohydrolase, EC 3.5.2.3
   N-Carbamoyl-L-aspartate + H+ → H2O + S-Dihydroorotate  (cytosol)